Pathway: Pinene, camphor and geraniol degradation - Francisella philomiragia O#319-036
KEGG pathway fpm00907
Organism: Francisella philomiragia O#319-036 (Prokaryotes > Bacteria > other Gammaproteobacteria > Francisella)
Genes are placed on KEGG's reference pathway by orthology. The organism may not use every step.
Class: Metabolism > Metabolism of terpenoids and polyketides

Reactions:
7-Methyl-3-oxo-6-octenoyl-CoA => 5-Methylhex-4-enoyl-CoA. 7-Methyl-3-oxo-6-octenoyl-CoA + CoA <=> 5-Methylhex-4-enoyl-CoA + Acetyl-CoA (R08091, EC 2.3.1.16). Catalysed by acetyl-CoA acyltransferase: LA56_954.
5-Methyl-3-oxo-4-hexenoyl-CoA => 3-Methylcrotonyl-CoA. 5-Methyl-3-oxo-4-hexenoyl-CoA + CoA <=> 3-Methylcrotonyl-CoA + Acetyl-CoA (R08095, EC 2.3.1.16). Catalysed by acetyl-CoA acyltransferase: LA56_954.
